SRR9219891.asm1 (Gibbons-Lab/2021_microbiome_course_data): Terpenoid backbone biosynthesis
Organism: an organism or community that the file does not name
6 reactions and 4 genes.
The model file names no subsystems; reactions are grouped by the subsystem or pathway that their identifiers have in BiGG, VMH, KEGG or MetaCyc, so a group may be only a fragment of its pathway.

1. MECDPDH4E
   2-C-methyl-D-erythritol 2,4-cyclodiphosphate + Reduced ferredoxin + H+ <-> Oxidized ferredoxin + 1-hydroxy-2-methyl-2-(E)-butenyl 4-diphosphate + H2O  (cytosol)
   Genes: k141_60_249

2. 1-hydroxy-2-methyl-2-(E)-butenyl 4-diphosphate reductase (dmpp) (DMPPS_syn), EC 1.17.1.2
   1-hydroxy-2-methyl-2-(E)-butenyl 4-diphosphate + H+ + Nicotinamide adenine dinucleotide phosphate - reduced -> Dimethylallyl diphosphate + H2O + Nicotinamide adenine dinucleotide phosphate  (cytosol)
   Genes: k141_76_88
   MetaNetX MNXR97525

3. 1-hydroxy-2-methyl-2-(E)-butenyl 4-diphosphate reductase (ipdp) (IPDPS_syn), EC 1.17.1.2
   1-hydroxy-2-methyl-2-(E)-butenyl 4-diphosphate + H+ + Nicotinamide adenine dinucleotide phosphate - reduced -> H2O + Isopentenyl diphosphate + Nicotinamide adenine dinucleotide phosphate  (cytosol)
   Genes: k141_76_88
   MetaNetX MNXR100810

4. Geranylgeranyltranstransferase (GGTT), EC 2.5.1.81
   Geranylgeranyl diphosphate + Isopentenyl diphosphate -> All trans Pentaprenyl diphosphate + Diphosphate  (cytosol)
   Genes: k141_22_82 or k141_94_83
   Rhea 25694, 25695; KEGG R07475; MetaNetX MNXR100137

5. Trans pentaprenyltranstransferase (PPTT), EC 2.5.1.-
   Isopentenyl diphosphate + All trans Pentaprenyl diphosphate -> All trans Hexaprenyl diphosphate + Diphosphate  (cytosol)
   Genes: k141_94_83
   Rhea 22632, 22633; KEGG R05613; MetaNetX MNXR103150

6. 2C-methyl-D-erythritol 2,4 cyclodiphosphate dehydratase (MECDPDH_syn)
   2-C-methyl-D-erythritol 2,4-cyclodiphosphate + Nicotinamide adenine dinucleotide phosphate - reduced -> 1-hydroxy-2-methyl-2-(E)-butenyl 4-diphosphate + H2O + Nicotinamide adenine dinucleotide phosphate  (cytosol)
   Genes: k141_60_249
   MetaNetX MNXR101451